Pathway: 2-Oxocarboxylic acid metabolism - Wolbachia endosymbiont of Corcyra cephalonica
KEGG pathway wee01210
Organism: Wolbachia endosymbiont of Corcyra cephalonica (Prokaryotes > Bacteria > Alphaproteobacteria > Wolbachia)
Derived from the reference map by orthology, which does not show that the pathway is active here.
Class: Pathway map

## Citrate cycle, first carbon oxidation, oxaloacetate => 2-oxoglutarate (module M00010, complete in this genome)
Step 1: Oxaloacetate + Acetyl-CoA => Citrate. Citrate + CoA <=> Acetyl-CoA + H2O + Oxaloacetate (R00351, EC 2.3.3.1). Catalysed by citrate synthase: LOK48_03240.
Step 2: Citrate => Isocitrate. Citrate <=> cis-Aconitate + H2O (R01325, EC 4.2.1.3). Catalysed by aconitate hydratase: acnA (LOK48_05505). Then: Isocitrate <=> cis-Aconitate + H2O (R01900, EC 4.2.1.3). Catalysed by aconitate hydratase: acnA. Alternatively: Citrate <=> Isocitrate (R01324, EC 4.2.1.3). Catalysed by aconitate hydratase: acnA.
Step 3: Isocitrate => 2-Oxoglutarate. Isocitrate + NADP+ <=> Oxalosuccinate + NADPH + H+ (R01899, EC 1.1.1.42). Catalysed by isocitrate dehydrogenase: icd (LOK48_04755). Then: Oxalosuccinate <=> 2-Oxoglutarate + CO2 (R00268, EC 1.1.1.42). Catalysed by isocitrate dehydrogenase: icd. Alternatively: Isocitrate + NADP+ <=> 2-Oxoglutarate + CO2 + NADPH + H+ (R00267, EC 1.1.1.42). Catalysed by isocitrate dehydrogenase: icd.

## Further reactions
- N-Acetyl-L-glutamate => N-Acetyl-L-glutamate 5-phosphate. ATP + N-Acetyl-L-glutamate <=> ADP + N-Acetyl-L-glutamate 5-phosphate (R02649, EC 2.7.2.8). Catalysed by acetylglutamate kinase: argB (LOK48_00435).
- N-Acetyl-L-glutamate 5-semialdehyde => N-Acetylornithine. N-Acetylornithine + 2-Oxoglutarate <=> N-Acetyl-L-glutamate 5-semialdehyde + L-Glutamate (R02283, EC 2.6.1.11). Catalysed by acetylornithine/N-succinyldiaminopimelate aminotransferase: LOK48_03745, LOK48_03900.
- L-Aspartate => 4-Phospho-L-aspartate. ATP + L-Aspartate <=> ADP + 4-Phospho-L-aspartate (R00480, EC 2.7.2.4). Catalysed by aspartate kinase: LOK48_04920.
- 4-Phospho-L-aspartate => L-Aspartate 4-semialdehyde. L-Aspartate 4-semialdehyde + Orthophosphate + NADP+ <=> 4-Phospho-L-aspartate + NADPH + H+ (R02291, EC 1.2.1.11). Catalysed by aspartate-semialdehyde dehydrogenase: LOK48_04035.
- Links 2-Oxoglutarate + L-Phenylalanine and L-Glutamate + Phenylpyruvate. L-Phenylalanine + 2-Oxoglutarate <=> Phenylpyruvate + L-Glutamate (R00694, EC 2.6.1.1). Catalysed by aspartate aminotransferase: LOK48_03465.
- Links 2-Oxoglutarate + L-Tyrosine and L-Glutamate + 3-(4-Hydroxyphenyl)pyruvate. L-Tyrosine + 2-Oxoglutarate <=> 3-(4-Hydroxyphenyl)pyruvate + L-Glutamate (R00734, EC 2.6.1.1). Catalysed by aspartate aminotransferase: LOK48_03465.
- 2-Oxoglutarate => Succinyl-CoA. 2-Oxoglutarate + CoA + NAD+ <=> Succinyl-CoA + CO2 + NADH + H+ (R08549, EC 1.2.1.105). Catalysed by 2-oxoglutarate dehydrogenase E1 component: LOK48_02690; dihydrolipoyl dehydrogenase: lpdA (LOK48_00190), lpdA (LOK48_04955); 2-oxoglutarate dehydrogenase E2 component (dihydrolipoamide succinyltransferase): odhB (LOK48_00330).
- 2-Oxoadipate => Glutaryl-CoA. 2-Oxoadipate + CoA + NAD+ <=> Glutaryl-CoA + CO2 + NADH + H+ (R01933, EC 1.2.1.-). Catalysed by dihydrolipoyl dehydrogenase: lpdA; 2-oxoglutarate dehydrogenase E2 component (dihydrolipoamide succinyltransferase): odhB.
- Pyruvate => Acetyl-CoA. Pyruvate + CoA + NAD+ <=> Acetyl-CoA + CO2 + NADH + H+ (R00209, EC 1.2.1.104). Catalysed by pyruvate dehydrogenase E1 component subunit alpha: pdhA (LOK48_00210); pyruvate dehydrogenase E1 component subunit beta: LOK48_01195; dihydrolipoyl dehydrogenase: lpdA; pyruvate dehydrogenase E2 component (dihydrolipoyllysine-residue acetyltransferase): LOK48_03710.
- 3-Methyl-2-oxobutanoic acid => 2-Methylpropanoyl-CoA. 3-Methyl-2-oxobutanoic acid + CoA + NAD+ <=> 2-Methylpropanoyl-CoA + CO2 + NADH + H+ (R01210, EC 1.2.1.25). Catalysed by dihydrolipoyl dehydrogenase: lpdA.
- (S)-3-Methyl-2-oxopentanoic acid => (S)-2-Methylbutanoyl-CoA. (S)-3-Methyl-2-oxopentanoic acid + CoA + NAD+ <=> (S)-2-Methylbutanoyl-CoA + CO2 + NADH + H+ (R03171, EC 1.2.1.25). Catalysed by dihydrolipoyl dehydrogenase: lpdA.
- Oxaloacetate <=> L-Aspartate. L-Aspartate + 2-Oxoglutarate <=> Oxaloacetate + L-Glutamate (R00355, EC 2.6.1.1). Catalysed by aspartate aminotransferase: LOK48_03465.
- 4-Methyl-2-oxopentanoate => 3-Methylbutanoyl-CoA. 4-Methyl-2-oxopentanoate + CoA + NAD+ <=> 3-Methylbutanoyl-CoA + CO2 + NADH + H+ (R01651, EC 1.2.1.25). Catalysed by dihydrolipoyl dehydrogenase: lpdA.

## Modules complete in this genome
- Citrate cycle, first carbon oxidation, oxaloacetate => 2-oxoglutarate (M00010)
- Citrate cycle, second carbon oxidation, 2-oxoglutarate => oxaloacetate (M00011)
- Pyruvate oxidation, pyruvate => acetyl-CoA (M00307)
